AGORA 1.03 Filifactor alocis ATCC 35896: Glycolysis/gluconeogenesis
Organism: Filifactor alocis ATCC 35896
18 reactions and 18 genes.

1. Aldehyde Dehydrogenase (Acetaldehyde, NAD) (ALDD2x), EC 1.2.1.3, 1.2.1.5
   acetaldehyde + Water + Nicotinamide adenine dinucleotide => acetate + 2 proton + Nicotinamide adenine dinucleotide - reduced  (cytosol)
   Genes: g.26890.CDS.1298

2. Enolase (ENO), EC 4.2.1.11
   D-Glycerate 2-phosphate <=> Water + Phosphoenolpyruvate  (cytosol)
   Genes: 546269.3.peg.137

3. Pyruvate Kinase (PYK), EC 2.7.1.40
   ADP + proton + Phosphoenolpyruvate => ATP + pyruvate  (cytosol)
   Genes: g.26890.CDS.120

4. Pyruvate,phosphate dikinase. (PPDK), EC 2.7.9.1
   ATP + hydrogenphosphate + pyruvate => AMP + proton + Phosphoenolpyruvate + Diphosphate  (cytosol)
   Genes: g.26890.CDS.1561

5. phosphoenolpyruvate synthase (PPS), EC 2.7.9.2
   ATP + Water + pyruvate => AMP + 2 proton + Phosphoenolpyruvate + hydrogenphosphate  (cytosol)
   Genes: g.26890.CDS.714 or g.26890.CDS.800

6. pyruvate dehydrogenase (dihydrolipoamide dehydrogenase) (PDHc)
   dihydrolipoamide + Nicotinamide adenine dinucleotide => proton + lipoamide + Nicotinamide adenine dinucleotide - reduced  (cytosol)
   Genes: g.26890.CDS.1091

7. Phosphoenolpyruvate Carboxykinase (GTP) (PEPCK)
   GTP + Oxaloacetate => carbon dioxide + GDP + Phosphoenolpyruvate  (cytosol)
   Genes: g.26890.CDS.442

8. Phosphofructokinase (PFK_2), EC 2.7.1.11, 2.7.1.144, 2.7.1.56
   ATP + D-Tagatose 6-phosphate => ADP + proton + D-Tagatose 1,6-biphosphate  (cytosol)
   Genes: g.26890.CDS.291

9. Phosphoglycerate Mutase (PGM), EC 5.4.2.1, 5.4.2.11, 5.4.2.12
   D-Glycerate 2-phosphate <=> 3-Phospho-D-glycerate  (cytosol)
   Genes: 546269.3.peg.1701 or 546269.3.peg.515

10. Phosphoglycerate Kinase (PGK), EC 2.7.2.3
   3-Phospho-D-glycerate + ATP <=> 3-Phospho-D-glyceroyl phosphate + ADP  (cytosol)
   Genes: 546269.3.peg.139

11. Diphosphoglyceromutase (DPGM), EC 5.4.2.4
   3-Phospho-D-glyceroyl phosphate <=> 2,3-bisphosphonato-D-glycerate(5-) + proton  (cytosol)
   Genes: g.26890.CDS.1369

12. Glyceraldehyde-3-Phosphate Dehydrogenase (GAPD), EC 1.2.1.12, 1.2.1.59
   Glyceraldehyde 3-phosphate + Nicotinamide adenine dinucleotide + hydrogenphosphate <=> 3-Phospho-D-glyceroyl phosphate + proton + Nicotinamide adenine dinucleotide - reduced  (cytosol)
   Genes: 546269.3.peg.140

13. Phosphoglucomutase (PGMT), EC 5.4.2.2, 5.4.2.5, 5.4.2.8
   D-Glucose 1-phosphate <=> D-Glucose 6-phosphate  (cytosol)
   Genes: unknown gene

14. Glucose-6-Phosphate Isomerase (PGI), EC 5.3.1.9
   D-Glucose 6-phosphate <=> D-Fructose 6-phosphate  (cytosol)

15. Phosphofructokinase (PFK), EC 2.7.1.11
   ATP + D-Fructose 6-phosphate => ADP + D-Fructose 1,6-bisphosphate + proton  (cytosol)
   Genes: 546269.3.peg.1136

16. Fructose-Bisphosphate Aldolase (FBA), EC 4.1.2.13
   D-Fructose 1,6-bisphosphate <=> Dihydroxyacetone phosphate + Glyceraldehyde 3-phosphate  (cytosol)
   Genes: 546269.3.peg.339

17. Triose-Phosphate Isomerase (TPI), EC 5.3.1.1
   Dihydroxyacetone phosphate <=> Glyceraldehyde 3-phosphate  (cytosol)
   Genes: 546269.3.peg.138

18. Fructose-Bisphosphatase (FBP), EC 3.1.3.11
   D-Fructose 1,6-bisphosphate + Water => D-Fructose 6-phosphate + hydrogenphosphate  (cytosol)
   Genes: 546269.3.peg.1702

Genes: g.26890.CDS.1298, g.26890.CDS.1369, 546269.3.peg.137, 546269.3.peg.339, 546269.3.peg.1702, 546269.3.peg.140, g.26890.CDS.1091, g.26890.CDS.442, 546269.3.peg.1136, g.26890.CDS.291, 546269.3.peg.139, 546269.3.peg.1701, 546269.3.peg.515, g.26890.CDS.1561, g.26890.CDS.714, g.26890.CDS.800, g.26890.CDS.120, 546269.3.peg.138